Cardiolipin Biosynthesis CL(13:0/14:0/22:0/24:0) (SMP0225654)

Organism: Homo sapiens
Category: Metabolite Pathway / Metabolic

Reactions among these elements:
1. Dihydroxyacetone phosphate + NADH => Glycerol 3-phosphate + NAD; enzyme: Glycerol-3-phosphate dehydrogenase [NAD(+)], cytoplasmic (GPD1)

Proteins:
Glycerol-3-phosphate dehydrogenase [NAD(+)], cytoplasmic (GPD1, P21695); 1-Acyl-sn-glycerol-3-phosphate acyltransferase epsilon (AGPAT5, Q9NUQ2); Phosphatidate cytidylyltransferase 2 (CDS2, O95674); CDP-diacylglycerol--glycerol-3-phosphate 3-phosphatidyltransferase, mitochondrial (PGS1, Q32NB8); Phosphatidylglycerophosphatase and protein-tyrosine phosphatase 1 (PTPMT1, Q8WUK0); Cardiolipin synthase (CRLS1, Q9UJA2); Glycerol-3-phosphate acyltransferase

Genes in the diagram:
GPAM

Metabolites:
CDP-DG(22:0/24:0); Coenzyme A; Cytidine monophosphate; Cytidine triphosphate; Dihydroxyacetone phosphate; Glycerol 3-phosphate; Hydrogen Ion; NAD; NADH; PG(16:0/16:0); Phosphate; Pyrophosphate; Tetradecanoyl-CoA ; Tridecanoyl-CoA; Water

Summary:
Cardiolipin (CL) is an important component of the inner mitochondrial membrane where it constitutes about 20% of the total lipid composition. It is essential for the optimal function of numerous enzymes that are involved in mitochondrial energy metabolism (Wikipedia). Cardiolipin biosynthesis occurs mainly in the mitochondria, but there also exists an alternative synthesis route for CDP-diacylglycerol that takes place in the endoplasmic reticulum. This second route may supplement this pathway. All membrane-localized enzymes are coloured dark green in the image. First, dihydroxyacetone phosphate (or glycerone phosphate) from glycolysis is used by the cytosolic enzyme glycerol-3-phosphate dehydrogenase [NAD(+)] to synthesize sn-glycerol 3-phosphate. Second, the mitochondrial outer membrane enzyme glycerol-3-phosphate acyltransferase esterifies an acyl-group to the sn-1 position of sn-glycerol 3-phosphate to form 1-acyl-sn-glycerol 3-phosphate (lysophosphatidic acid or LPA). Third, the enzyme 1-acyl-sn-glycerol-3-phosphate acyltransferase converts LPA into phosphatidic acid (PA or 1,2-diacyl-sn-glycerol 3-phosphate) by esterifying an acyl-group to the sn-2 position of the glycerol backbone. PA is then transferred to the inner mitochondrial membrane to continue cardiolipin synthesis. Fourth, magnesium-dependent phosphatidate cytidylyltransferase catalyzes the conversion of PA into CDP-diacylglycerol. Fifth, CDP-diacylglycerol--glycerol-3-phosphate 3-phosphatidyltransferase synthesizes phosphatidylglycerophosphate (PGP). Sixth, phosphatidylglycerophosphatase and protein-tyrosine phosphatase dephosphorylates PGP to form phosphatidylglycerol (PG). Last, cardiolipin synthase catalyzes the synthesis of cardiolipin by transferring a phosphatidyl group from a second CDP-diacylglycerol to PG. It requires a divalent metal cation cofactor.

References:
PMID 16678169, PMID 21173190, PMID 22409430, PMID 18238778, PMID 24549054, PMID 7772607, PMID 14702039, PMID 17974005